Path2Models BMID000000142738: Primary bile acid biosynthesis
Organism: Ruminococcus obeum A2-162
2 reactions and 2 genes.
The model assigns no subsystems; reactions are grouped by the KEGG pathway of their KEGG reaction, so a group may be only a fragment of its pathway. Arrows are two-way because the pipeline did not curate directions.

1. Glycocholate amidohydrolase, EC 3.5.1.24
   glycocholate + H2O <-> glycine + cholate  (intracellular)
   Genes: CK5_10630 or CK5_18830

2. Taurocholate amidohydrolase, EC 3.5.1.24
   H2O + Taurocholate <-> taurine + cholate  (intracellular)
   Genes: CK5_10630 or CK5_18830

Genes: CK5_10630, CK5_18830